One subsystem of Path2Models BMID000000140764, a genome-scale metabolic model of Thermosipho africanus (strain TCF52B): 5 reactions and 9 genes.
The model assigns no subsystems; reactions are grouped by the KEGG pathway of their KEGG reaction, so a group may be only a fragment of its pathway. Arrows are two-way because the pipeline did not curate directions.

1. ATP:D-glucose 6-phosphotransferase, EC 2.7.1.1, 2.7.1.2
   H(+) + beta-D-glucose 6-phosphate(2-) + ADP ⇌ ATP + D-glucopyranose  (intracellular)
   Genes: THA_1446

2. dTDPglucose 4,6-hydro-lyase, EC 4.2.1.46
   H2O + dTDP-4-dehydro-6-deoxy-alpha-D-glucose ⇌ dTDP-alpha-D-glucose  (intracellular)
   Genes: THA_867 or MetaCyc_GJOH_892_MONOMER

3. dTTP:alpha-D-glucose-1-phosphate thymidylyltransferase, EC 2.7.7.24, 2.7.7.33
   H(+) + diphosphate(3-) + dTDP-alpha-D-glucose ⇌ H(+) + dTTP(3-) + alpha-D-glucose 1-phosphate(2-)  (intracellular)
   Genes: THA_1113 or THA_870 or MetaCyc_GJOH_895_MONOMER or MetaCyc_GJOH_1144_MONOMER

4. 1D-myo-inositol-3-phosphate lyase (isomerizing), EC 5.5.1.4
   beta-D-glucose 6-phosphate(2-) ⇌ 1D-myo-inositol 3-phosphate(2-)  (intracellular)

5. 1D-myo-Inositol 3-phosphate phosphohydrolase, EC 3.1.3.25
   H2O + 1D-myo-inositol 3-phosphate(2-) ⇌ myo-inositol + phosphate  (intracellular)
   Genes: THA_1561 or MetaCyc_GJOH_1597_MONOMER

Subsystem: Streptomycin biosynthesis